A KEGG organism pathway
Organism: Corynebacterium ulcerans 210931 (Prokaryotes > Bacteria > Actinomycetota > Corynebacterium)
Derived from the reference map by orthology, which does not show that the pathway is active here.

Reaction sequence 1 (genes listed for only part of it):
1) Chorismate <=> Isochorismate (R01717, EC 5.4.4.2). Catalysed by isochorismate synthase: menF (Cul210931_0955).
2) Isochorismate => 2-Succinyl-5-enolpyruvyl-6-hydroxy-3-cyclohexene-1-carboxylate. Isochorismate + 2-Oxoglutarate <=> 2-Succinyl-5-enolpyruvyl-6-hydroxy-3-cyclohexene-1-carboxylate + CO2 (R08165, EC 2.2.1.9). Catalysed by 2-succinyl-5-enolpyruvyl-6-hydroxy-3-cyclohexene-1-carboxylate synthase: menD (Cul210931_0345).
3) 2-Succinyl-5-enolpyruvyl-6-hydroxy-3-cyclohexene-1-carboxylate => (1R,6R)-6-Hydroxy-2-succinylcyclohexa-2,4-diene-1-carboxylate. Reaction R08166. No gene is listed for this step.
4) (1R,6R)-6-Hydroxy-2-succinylcyclohexa-2,4-diene-1-carboxylate => 2-Succinylbenzoate. 2-Succinylbenzoate + H2O <=> (1R,6R)-6-Hydroxy-2-succinylcyclohexa-2,4-diene-1-carboxylate (R04031, EC 4.2.1.113). Catalysed by o-succinylbenzoate synthase: menC (Cul210931_0344).
5) 2-Succinylbenzoate => 2-Succinylbenzoyl-CoA. ATP + 2-Succinylbenzoate + CoA <=> AMP + Diphosphate + 2-Succinylbenzoyl-CoA (R04030, EC 6.2.1.26). Catalysed by o-succinylbenzoate---CoA ligase: menE (Cul210931_0340).
6) 2-Succinylbenzoyl-CoA <=> 1,4-Dihydroxy-2-naphthoyl-CoA. 2-Succinylbenzoyl-CoA <=> 1,4-Dihydroxy-2-naphthoyl-CoA + H2O (R07263, EC 4.1.3.36). Catalysed by naphthoate synthase: menB (Cul210931_0341).
7) 1,4-Dihydroxy-2-naphthoyl-CoA => 1,4-Dihydroxy-2-naphthoate. 1,4-Dihydroxy-2-naphthoyl-CoA + H2O <=> 1,4-Dihydroxy-2-naphthoate + CoA (R07262, EC 3.1.2.28). Catalysed by 1,4-dihydroxy-2-naphthoyl-CoA hydrolase: Cul210931_1066.
8) 1,4-Dihydroxy-2-naphthoate + all-trans-Polyprenyl diphosphate => Demethylmenaquinol. all-trans-Polyprenyl diphosphate + 1,4-Dihydroxy-2-naphthoate <=> Demethylmenaquinol + Diphosphate + CO2 (R10757, EC 2.5.1.74). Catalysed by 1,4-dihydroxy-2-naphthoate polyprenyltransferase: menA (Cul210931_0339).
9) Demethylmenaquinol => Menaquinol. Demethylmenaquinol + S-Adenosyl-L-methionine <=> Menaquinol + S-Adenosyl-L-homocysteine (R09736, EC 2.1.1.163). Catalysed by demethylmenaquinone methyltransferase / 2-methoxy-6-polyprenyl-1,4-benzoquinol methylase: ubiE (Cul210931_0348).

Further reactions:
2-Methoxy-6-all-trans-polyprenyl-1,4-benzoquinol => 5-Methoxy-2-methyl-3-(all-trans-polyprenyl)benzene-1,4-diol. S-Adenosyl-L-methionine + 2-Methoxy-6-all-trans-polyprenyl-1,4-benzoquinol <=> S-Adenosyl-L-homocysteine + 5-Methoxy-2-methyl-3-(all-trans-polyprenyl)benzene-1,4-diol (R09737, EC 2.1.1.201). Catalysed by demethylmenaquinone methyltransferase / 2-methoxy-6-polyprenyl-1,4-benzoquinol methylase: ubiE.
2-Polyprenyl-6-methoxy-1,4-benzoquinone + S-Adenosyl-L-methionine <=> 2-Polyprenyl-3-methyl-6-methoxy-1,4-benzoquinone + S-Adenosyl-L-homocysteine (R08774). Catalysed by demethylmenaquinone methyltransferase / 2-methoxy-6-polyprenyl-1,4-benzoquinol methylase: ubiE.

Name of this pathway: Ubiquinone and other terpenoid-quinone biosynthesis - Corynebacterium ulcerans 210931
KEGG pathway cuq00130
Class: Metabolism > Metabolism of cofactors and vitamins
